# De Novo Triacylglycerol Biosynthesis TG(16:0/18:1(9Z)/22:2(13Z,16Z)) (SMP0065235, PW066245)

Organism: Mus musculus
Category: Metabolite Pathway / Metabolic
Propagated by homology from SMP0017843

## Summary
A triglyceride (TG, triacylglycerol, TAG, or triacylglyceride) is an ester derived from glycerol and three fatty acids. Triglycerides are the main constituents of body fat in humans and other animals, as well as vegetable fat. They are also present in the blood to enable the bidirectional transference of adipose fat and blood glucose from the liver, and are a major component of human skin oils (Wikipedia). De novo biosynthesis of triglycerides is also known as the phosphatidic acid pathway, and it is mainly associated with the liver and adipose tissue. All membrane-localized enzymes are coloured dark green in the image. First, dihydroxyacetone phosphate (or glycerone phosphate) from glycolysis is used by the cytosolic enzyme glycerol-3-phosphate dehydrogenase [NAD(+)] to synthesize sn-glycerol 3-phosphate. Second, the mitochondrial outer membrane enzyme glycerol-3-phosphate acyltransferase esterifies an acyl-group to the sn-1 position of sn-glycerol 3-phosphate to form 1-acyl-sn-glycerol 3-phosphate (lysophosphatidic acid or LPA). The next three steps are localized to the endoplasmic reticulum membrane. The enzyme 1-acyl-sn-glycerol-3-phosphate acyltransferase converts LPA into phosphatidic acid (1,2-diacyl-sn-glycerol 3-phosphate) by esterifying an acyl-group to the sn-2 position of the glycerol backbone. Next, magnesium-dependent phosphatidate phosphatase catalyzes the conversion of phosphatidic acid into diacylglycerol. Last, the enzyme diacylglycerol O-acyltransferase synthesizes triacylglycerol from diacylglycerol and a fatty acyl-CoA.

## Proteins
Diacylglycerol O-acyltransferase 1 (Dgat1, Q9Z2A7); Glycerol-3-phosphate acyltransferase 1, mitochondrial (Gpam, Q61586); Phosphatidate phosphatase LPIN1 (Lpin1, Q91ZP3); 1-acyl-sn-glycerol-3-phosphate acyltransferase beta (Agpat2, Q8K3K7); Glycerol-3-phosphate dehydrogenase [NAD(+)], cytoplasmic (Gpd1, P13707)

## Metabolites
Coenzyme A; DG(16:0/18:1(9Z)/0:0); Dihydroxyacetone phosphate; Docosadienoyl-CoA; Glycerol 3-phosphate; Hydrogen Ion; LPA(16:0/0:0); NAD; NADH; Oleoyl-CoA; PA(16:0/18:1(9Z)); Palmityl-CoA; Phosphate; TG(16:0/18:1(9Z)/22:2(13Z,16Z)); Water

## Steps
1. NADH + Dihydroxyacetone phosphate + Hydrogen Ion => NAD + Glycerol 3-phosphate; enzyme: Glycerol-3-phosphate dehydrogenase [NAD(+)], cytoplasmic (Gpd1)
2. Palmityl-CoA + Glycerol 3-phosphate => Coenzyme A + LPA(16:0/0:0); enzyme: Glycerol-3-phosphate acyltransferase 1, mitochondrial (Gpam)
3. Transport: LPA(16:0/0:0) [Mitochondrial Outer Membrane] => LPA(16:0/0:0) [Endoplasmic Reticulum Membrane]
4. Oleoyl-CoA + LPA(16:0/0:0) => Coenzyme A + PA(16:0/18:1(9Z)); enzyme: 1-acyl-sn-glycerol-3-phosphate acyltransferase beta (Agpat2)
5. PA(16:0/18:1(9Z)) + Water => DG(16:0/18:1(9Z)/0:0) + Phosphate; enzyme: Phosphatidate phosphatase LPIN1 (Lpin1)
6. DG(16:0/18:1(9Z)/0:0) + Docosadienoyl-CoA => Coenzyme A + TG(16:0/18:1(9Z)/22:2(13Z,16Z)); enzyme: Diacylglycerol O-acyltransferase 1 (Dgat1)

## Linked pathways
Glycolysis via Dihydroxyacetone phosphate

## References
PMID 8944226, PMID 3027100, PMID 3755721, PMID 3015943, PMID 11792863, PMID 11138012, PMID 16141072